SRR9206008.asm1 (Gibbons-Lab/2021_microbiome_course_data): Transport, solvent extrusion
Organism: an organism or community that the file does not name
17 reactions and 8 genes.
The model file names no subsystems; reactions are grouped by the subsystem or pathway that their identifiers have in BiGG, VMH, KEGG or MetaCyc, so a group may be only a fragment of its pathway.

1. Ampicilin  transport out via proton antiport TtgABC system  cytoplasmexternal
   Ampicillin [cytosol] + H+ [periplasm] → Ampicillin [extracellular space] + H+ [cytosol]
   Genes: k141_72_48 or (k141_49_184 and k141_49_185 and k141_53_97)

2. Ampicilin  transport out via proton antiport TtgABC system  periplasmexternal
   Ampicillin [periplasm] + H+ [periplasm] → Ampicillin [extracellular space] + H+ [cytosol]
   Genes: k141_72_48 or (k141_49_184 and k141_49_185 and k141_53_97)

3. Chloramphenicol extrusion
   Chloramphenicol [cytosol] + H+ [periplasm] → Chloramphenicol [extracellular space] + H+ [cytosol]
   Genes: k141_72_48 or (k141_49_184 and k141_49_185 and k141_53_97)

4. Chloramphenicol extrusion via ABC system
   ATP [cytosol] + Chloramphenicol [cytosol] + H2O [cytosol] → ADP [cytosol] + Chloramphenicol [extracellular space] + H+ [cytosol] + Phosphate [cytosol]
   Genes: k141_34_104

5. Formaldehyde extrusion pump
   Formaldehyde [cytosol] + H+ [periplasm] → Formaldehyde [extracellular space] + H+ [cytosol]
   Genes: k141_11_42 and k141_34_299

6. Indole transport out via proton antiport  cytosolexternal
   H+ [periplasm] + Indole [cytosol] → H+ [cytosol] + Indole [extracellular space]
   Genes: k141_72_48 or (k141_49_184 and k141_49_185 and k141_53_97)

7. Indole transport out via proton antiport  periplasmexternal
   H+ [periplasm] + Indole [periplasm] → H+ [cytosol] + Indole [extracellular space]
   Genes: k141_72_48 or (k141_49_184 and k141_49_185 and k141_53_97)

8. M xylene  transport out via proton antiport  cytosolexternal
   H+ [periplasm] + M-Xylene [cytosol] → H+ [cytosol] + M-Xylene [extracellular space]
   Genes: k141_72_48 or (k141_49_184 and k141_49_185 and k141_53_97)

9. M xylene transport out via proton antiport  periplasmexternal
   H+ [periplasm] + M-Xylene [periplasm] → H+ [cytosol] + M-Xylene [extracellular space]
   Genes: k141_72_48 or (k141_49_184 and k141_49_185 and k141_53_97)

10. Phenylethanol extrusiont via ABC system
   ATP [cytosol] + H2O [cytosol] + Phenylethyl alcohol [cytosol] → ADP [cytosol] + H+ [cytosol] + Phenylethyl alcohol [extracellular space] + Phosphate [cytosol]
   Genes: k141_34_104

11. P xylene  transport out via proton antiport  cytosolexternal
   H+ [periplasm] + P-methyltoluene [cytosol] → H+ [cytosol] + P-methyltoluene [extracellular space]
   Genes: k141_72_48 or (k141_49_184 and k141_49_185 and k141_53_97)

12. P xylene transport out via proton antiport  periplasmexternal
   H+ [periplasm] + P-methyltoluene [periplasm] → H+ [cytosol] + P-methyltoluene [extracellular space]
   Genes: k141_72_48 or (k141_49_184 and k141_49_185 and k141_53_97)

13. Toluene  transport out via proton antiport  cytosolexternal
   H+ [periplasm] + Toluene [cytosol] → H+ [cytosol] + Toluene [extracellular space]
   Genes: k141_72_48 or (k141_49_184 and k141_49_185 and k141_53_97)

14. Toluene  transport out via proton antiport  cytosolperiplasm
   H+ [periplasm] + Toluene [cytosol] → H+ [cytosol] + Toluene [periplasm]
   Genes: k141_49_166

15. Toluene transport out via proton antiport  periplasmexternal
   H+ [periplasm] + Toluene [periplasm] → H+ [cytosol] + Toluene [extracellular space]
   Genes: k141_72_48 or (k141_49_184 and k141_49_185 and k141_53_97)

16. Tetracycline transport via TtgABC  system
   H+ [periplasm] + Tetracycline [cytosol] → H+ [cytosol] + Tetracycline [extracellular space]
   Genes: k141_72_48 or (k141_49_184 and k141_49_185 and k141_53_97)

17. Tetracycline Efflux  MSF
   H+ [periplasm] + Tetracycline [cytosol] → H+ [cytosol] + Tetracycline [periplasm]
   Genes: k141_49_166